Folate biosynthesis - Helicobacter pylori J99
KEGG pathway hpj00790
Organism: Helicobacter pylori J99 (Prokaryotes > Bacteria > Campylobacterota > Helicobacter)
The steps and any description are KEGG's general ones. This genome's genes are matched to them by orthology.
Class: Metabolism > Metabolism of cofactors and vitamins

## PreQ1 biosynthesis, GTP => 7-Aminomethyl-7-deazaguanine (module M00988, complete in this genome)
(1) GTP => Formamidopyrimidine nucleoside triphosphate. GTP + H2O <=> Formamidopyrimidine nucleoside triphosphate (R00428, EC 3.5.4.16). Catalysed by GTP cyclohydrolase IA: folE_1 (jhp_0862), folE_2 (jhp_0863); GTP cyclohydrolase I: jhp_0893.
(2) Formamidopyrimidine nucleoside triphosphate => 2,5-Diaminopyrimidine nucleoside triphosphate. Formamidopyrimidine nucleoside triphosphate + H2O <=> 2,5-Diaminopyrimidine nucleoside triphosphate + Formate (R05046, EC 3.5.4.16). Catalysed by GTP cyclohydrolase IA: folE_1, folE_2; GTP cyclohydrolase I: jhp_0893.
(3) 2,5-Diaminopyrimidine nucleoside triphosphate <=> 2,5-Diamino-6-(5'-triphosphoryl-3',4'-trihydroxy-2'-oxopentyl)-amino-4-oxopyrimidine (R05048, EC 3.5.4.16). Catalysed by GTP cyclohydrolase IA: folE_1, folE_2; GTP cyclohydrolase I: jhp_0893.
(4) 2,5-Diamino-6-(5'-triphosphoryl-3',4'-trihydroxy-2'-oxopentyl)-amino-4-oxopyrimidine => 7,8-Dihydroneopterin 3'-triphosphate. 7,8-Dihydroneopterin 3'-triphosphate + H2O <=> 2,5-Diamino-6-(5'-triphosphoryl-3',4'-trihydroxy-2'-oxopentyl)-amino-4-oxopyrimidine (R04639, EC 3.5.4.16). Catalysed by GTP cyclohydrolase IA: folE_1, folE_2; GTP cyclohydrolase I: jhp_0893.
(5) 7,8-Dihydroneopterin 3'-triphosphate => 6-Carboxy-5,6,7,8-tetrahydropterin. 7,8-Dihydroneopterin 3'-triphosphate + H2O <=> 6-Carboxy-5,6,7,8-tetrahydropterin + Acetaldehyde + Triphosphate (R09959, EC 4.1.2.50). Catalysed by 6-pyruvoyltetrahydropterin/6-carboxytetrahydropterin synthase: jhp_0867.
(6) 6-Carboxy-5,6,7,8-tetrahydropterin => 7-Carboxy-7-carbaguanine. 6-Carboxy-5,6,7,8-tetrahydropterin <=> 7-Carboxy-7-carbaguanine + Ammonia (R10002, EC 4.3.99.3). Catalysed by 7-carboxy-7-deazaguanine synthase: jhp_0868.
(7) 7-Carboxy-7-carbaguanine => 7-Cyano-7-carbaguanine. 2 ATP + Ammonia + 7-Carboxy-7-carbaguanine <=> 2 AMP + 2 Diphosphate + 7-Cyano-7-carbaguanine (R09978, EC 6.3.4.20). Catalysed by 7-cyano-7-deazaguanine synthase: jhp_0582.
(8) 7-Cyano-7-carbaguanine => 7-Aminomethyl-7-carbaguanine. 7-Aminomethyl-7-carbaguanine + 2 NADP+ <=> 7-Cyano-7-carbaguanine + 2 NADPH + 2 H+ (R07605, EC 1.7.1.13). Catalysed by 7-cyano-7-deazaguanine reductase: jhp_1308.

## Molybdenum cofactor biosynthesis, GTP => molybdenum cofactor (module M00880, complete in this genome)
(1) GTP => (8S)-3',8-Cyclo-7,8-dihydroguanosine 5'-triphosphate. GTP + S-Adenosyl-L-methionine + Reduced acceptor <=> (8S)-3',8-Cyclo-7,8-dihydroguanosine 5'-triphosphate + 5'-Deoxyadenosine + L-Methionine + Acceptor (R09394, EC 4.1.99.22). Catalysed by GTP 3',8-cyclase: moaA (jhp_0705).
(2) (8S)-3',8-Cyclo-7,8-dihydroguanosine 5'-triphosphate => Precursor Z. (8S)-3',8-Cyclo-7,8-dihydroguanosine 5'-triphosphate + H2O <=> Precursor Z + Diphosphate (R11372, EC 4.6.1.17). Catalysed by cyclic pyranopterin monophosphate synthase: moaC (jhp_0734).
(3) Precursor Z => Molybdopterin. Precursor Z + 2 Thiocarboxy-[sulfur-carrier protein] <=> Molybdopterin + 2 Sulfur-carrier protein (R09395, EC 2.8.1.12). Catalysed by molybdopterin synthase catalytic subunit: moaE (jhp_0736).
(4) Molybdopterin => Adenylated molybdopterin. ATP + Molybdopterin <=> Diphosphate + Adenylated molybdopterin (R09726, EC 2.7.7.75). Catalysed by molybdopterin adenylyltransferase: mog (jhp_0735).
(5) Adenylated molybdopterin => Molybdoenzyme molybdenum cofactor. Adenylated molybdopterin + Molybdate <=> Molybdoenzyme molybdenum cofactor + AMP + H2O (R09735, EC 2.10.1.1). Catalysed by molybdopterin molybdotransferase: moeA (jhp_0158).

## Tetrahydrofolate biosynthesis, GTP => THF (module M00126, partly present)
(1) GTP => Formamidopyrimidine nucleoside triphosphate. Reaction R00428 (folE_1, folE_2, jhp_0893), as in step 1 of module M00988.
(2) Formamidopyrimidine nucleoside triphosphate => 2,5-Diaminopyrimidine nucleoside triphosphate. Reaction R05046 (folE_1, folE_2, jhp_0893), as in step 2 of module M00988.
(3) 2,5-Diaminopyrimidine nucleoside triphosphate => 2,5-Diamino-6-(5'-triphosphoryl-3',4'-trihydroxy-2'-oxopentyl)-amino-4-oxopyrimidine. Reaction R05048 (folE_1, folE_2, jhp_0893), as in step 3 of module M00988.
(4) 2,5-Diamino-6-(5'-triphosphoryl-3',4'-trihydroxy-2'-oxopentyl)-amino-4-oxopyrimidine => 7,8-Dihydroneopterin 3'-triphosphate. Reaction R04639 (folE_1, folE_2, jhp_0893), as in step 4 of module M00988.
(5) 7,8-Dihydroneopterin 3'-triphosphate => Dihydroneopterin phosphate. Reaction R04638. No gene is listed for this step.
(6) Dihydroneopterin phosphate => 7,8-Dihydroneopterin. Reaction R04621. No gene is listed for this step.
(7) 7,8-Dihydroneopterin => 6-(Hydroxymethyl)-7,8-dihydropterin. 7,8-Dihydroneopterin <=> Glycolaldehyde + 6-(Hydroxymethyl)-7,8-dihydropterin (R03504, EC 4.1.2.25). Catalysed by 7,8-dihydroneopterin aldolase/epimerase/oxygenase: folB (jhp_1403).
(8) 6-(Hydroxymethyl)-7,8-dihydropterin => 6-Hydroxymethyl-7,8-dihydropterin diphosphate. ATP + 6-(Hydroxymethyl)-7,8-dihydropterin <=> AMP + 6-Hydroxymethyl-7,8-dihydropterin diphosphate (R03503, EC 2.7.6.3). Catalysed by 2-amino-4-hydroxy-6-hydroxymethyldihydropteridine diphosphokinase: folK (jhp_0388).
(9) From the product of step 7: 6-(Hydroxymethyl)-7,8-dihydropterin => Dihydropteroate. 6-(Hydroxymethyl)-7,8-dihydropterin + 4-Aminobenzoate <=> Dihydropteroate + H2O (R03066, EC 2.5.1.15). Catalysed by dihydropteroate synthase: folP (jhp_1153).
(10) From the product of step 8: 6-Hydroxymethyl-7,8-dihydropterin diphosphate => Dihydropteroate. 6-Hydroxymethyl-7,8-dihydropterin diphosphate + 4-Aminobenzoate <=> Diphosphate + Dihydropteroate (R03067, EC 2.5.1.15). Catalysed by dihydropteroate synthase: folP.
(11) Dihydropteroate => Dihydrofolate. ATP + Dihydropteroate + L-Glutamate <=> ADP + Orthophosphate + Dihydrofolate (R02237, EC 6.3.2.12, 6.3.2.17). Catalysed by dihydrofolate synthase / folylpolyglutamate synthase: folC (jhp_1454).
(12) Dihydrofolate <=> Tetrahydrofolate. Reaction R00936 or R00939. No gene is listed for this step.

## Further reactions
- GTP => 2,5-Diamino-6-(5-phospho-D-ribosylamino)pyrimidin-4(3H)-one. GTP + 4 H2O <=> Formate + 2,5-Diamino-6-(5-phospho-D-ribosylamino)pyrimidin-4(3H)-one + 2 Orthophosphate (R00425, EC 3.5.4.25). Catalysed by GTP cyclohydrolase II: ribA (jhp_0738); 3,4-dihydroxy 2-butanone 4-phosphate synthase / GTP cyclohydrolase II: ribBA (jhp_0740).
- 7,8-Dihydroneopterin 3'-triphosphate => 6-Pyruvoyltetrahydropterin. 7,8-Dihydroneopterin 3'-triphosphate <=> 6-Pyruvoyltetrahydropterin + Triphosphate (R04286, EC 4.2.3.12). Catalysed by 6-pyruvoyltetrahydropterin/6-carboxytetrahydropterin synthase: jhp_0867.
- 7,8-Dihydroneopterin => 7,8-Dihydroxanthopterin. 7,8-Dihydroneopterin + Oxygen <=> 7,8-Dihydroxanthopterin + Formate + Glycolaldehyde (R11037, EC 1.13.11.81). Catalysed by 7,8-dihydroneopterin aldolase/epimerase/oxygenase: folB.
- 7,8-Dihydroneopterin <=> 7,8-Dihydromonapterin (R11073, EC 5.1.99.8). Catalysed by 7,8-dihydroneopterin aldolase/epimerase/oxygenase: folB.
- Tetrahydrofolate <=> THF-L-glutamate. ATP + Tetrahydrofolate + L-Glutamate <=> ADP + Orthophosphate + THF-L-glutamate (R00942, EC 6.3.2.17). Catalysed by dihydrofolate synthase / folylpolyglutamate synthase: folC.
- Molybdoenzyme molybdenum cofactor => Guanylyl molybdenum cofactor. Molybdoenzyme molybdenum cofactor + GTP <=> Guanylyl molybdenum cofactor + Diphosphate (R11581, EC 2.7.7.77). Catalysed by molybdenum cofactor guanylyltransferase: mobA (jhp_0706).
- Chorismate => 4-Amino-4-deoxychorismate. Chorismate + L-Glutamine <=> 4-Amino-4-deoxychorismate + L-Glutamate (R01716, EC 2.6.1.85). Catalysed by para-aminobenzoate synthetase / 4-amino-4-deoxychorismate lyase: pabB (jhp_0278).
- 4-Amino-4-deoxychorismate => 4-Aminobenzoate. 4-Amino-4-deoxychorismate <=> 4-Aminobenzoate + Pyruvate (R05553, EC 4.1.3.38). Catalysed by para-aminobenzoate synthetase / 4-amino-4-deoxychorismate lyase: pabB.
- THF-polyglutamate <=> THF-polyglutamate. ATP + THF-polyglutamate(n) + L-Glutamate <=> ADP + Orthophosphate + THF-polyglutamate(n+1) (R04241, EC 6.3.2.17). Catalysed by dihydrofolate synthase / folylpolyglutamate synthase: folC.

## Modules complete in this genome
- Molybdenum cofactor biosynthesis, GTP => molybdenum cofactor (M00880)
- PreQ1 biosynthesis, GTP => 7-Aminomethyl-7-deazaguanine (M00988)
